A KEGG organism pathway
Organism: Shewanella sp. ANA-3 (Prokaryotes > Bacteria > other Gammaproteobacteria > Shewanella)
Projected from a reference pathway through KEGG orthologs, so not all of it need apply to this organism.

Reaction sequence 1:
1. Tetrahydrofolate <=> 5,10-Methylenetetrahydrofolate. 5,10-Methylenetetrahydrofolate + Glycine + H2O <=> Tetrahydrofolate + L-Serine (R00945, EC 2.1.2.1). Catalysed by glycine hydroxymethyltransferase: Shewana3_1094.
2. 5,10-Methylenetetrahydrofolate <=> 5,10-Methenyltetrahydrofolate. 5,10-Methylenetetrahydrofolate + NADP+ <=> 5,10-Methenyltetrahydrofolate + NADPH (R01220, EC 1.5.1.5). Catalysed by methylenetetrahydrofolate dehydrogenase (NADP+) / methenyltetrahydrofolate cyclohydrolase: Shewana3_2663.
3. 5,10-Methenyltetrahydrofolate <=> 10-Formyltetrahydrofolate. 5,10-Methenyltetrahydrofolate + H2O <=> 10-Formyltetrahydrofolate + H+ (R01655, EC 3.5.4.9). Catalysed by methylenetetrahydrofolate dehydrogenase (NADP+) / methenyltetrahydrofolate cyclohydrolase: Shewana3_2663.
4. 10-Formyltetrahydrofolate <=> Tetrahydrofolate. Tetrahydrofolate + Formate + ATP <=> ADP + Orthophosphate + 10-Formyltetrahydrofolate (R00943, EC 6.3.4.3). Catalysed by formate--tetrahydrofolate ligase: Shewana3_0560.

Further reactions:
* 5-Methyltetrahydrofolate <=> Tetrahydrofolate. 5-Methyltetrahydrofolate + L-Homocysteine <=> Tetrahydrofolate + L-Methionine (R00946, EC 2.1.1.13). Catalysed by 5-methyltetrahydrofolate--homocysteine methyltransferase: Shewana3_3282.
* Tetrahydrofolate <=> 5,10-Methylenetetrahydrofolate. [Protein]-S8-aminomethyldihydrolipoyllysine + Tetrahydrofolate <=> Dihydrolipoylprotein + 5,10-Methylenetetrahydrofolate + Ammonia (R04125, EC 2.1.2.10). Catalysed by glycine cleavage system T protein (aminomethyltransferase): Shewana3_3501.
* 5,10-Methylenetetrahydrofolate <=> Dihydrofolate. dUMP + 5,10-Methylenetetrahydrofolate <=> Dihydrofolate + dTMP (R02101, EC 2.1.1.45). Catalysed by thymidylate synthase: Shewana3_3039.
* Dihydrofolate <=> Tetrahydrofolate. Tetrahydrofolate + NAD+ <=> Dihydrofolate + NADH + H+ (R00936, EC 1.5.1.3). Catalysed by dihydrofolate reductase: Shewana3_3214; dihydromonapterin reductase / dihydrofolate reductase: Shewana3_3507.
* Dihydrofolate <=> Tetrahydrofolate. Tetrahydrofolate + NADP+ <=> Dihydrofolate + NADPH + H+ (R00939, EC 1.5.1.3). Catalysed by dihydrofolate reductase: Shewana3_3214; dihydromonapterin reductase / dihydrofolate reductase: Shewana3_3507.
* 5,10-Methylenetetrahydrofolate => 5-Methyltetrahydrofolate. 5-Methyltetrahydrofolate + NAD+ <=> 5,10-Methylenetetrahydrofolate + NADH + H+ (R07168, EC 1.5.1.54). Catalysed by methylenetetrahydrofolate reductase (NADH): Shewana3_3612.
* 5,10-Methenyltetrahydrofolate => Folinic acid. Folinic acid <=> 5,10-Methenyltetrahydrofolate + H2O (R02300, EC 2.1.2.10). Catalysed by glycine cleavage system T protein (aminomethyltransferase): Shewana3_3501.
* Folinic acid => 5,10-Methenyltetrahydrofolate. ATP + Folinic acid + H+ <=> ADP + Orthophosphate + 5,10-Methenyltetrahydrofolate (R02301, EC 6.3.3.2). Catalysed by 5-formyltetrahydrofolate cyclo-ligase: Shewana3_3506.
* 5,10-Methenyltetrahydrofolate => Tetrahydrofolate. 5'-Phosphoribosylglycinamide + 5,10-Methenyltetrahydrofolate + H2O <=> 5'-Phosphoribosyl-N-formylglycinamide + Tetrahydrofolate (R04326, EC 2.1.2.2). Catalysed by phosphoribosylglycinamide formyltransferase 1: Shewana3_2546.
* 10-Formyltetrahydrofolate => Tetrahydrofolate. 10-Formyltetrahydrofolate + H2O <=> Formate + Tetrahydrofolate (R00944, EC 3.5.1.10). Catalysed by formyltetrahydrofolate deformylase: Shewana3_2821.
* 10-Formyltetrahydrofolate => Tetrahydrofolate. L-Methionyl-tRNA + 10-Formyltetrahydrofolate <=> Tetrahydrofolate + N-Formylmethionyl-tRNA (R03940, EC 2.1.2.9). Catalysed by methionyl-tRNA formyltransferase: Shewana3_0034.
* 10-Formyltetrahydrofolate <=> Tetrahydrofolate. 10-Formyltetrahydrofolate + 5'-Phosphoribosylglycinamide <=> Tetrahydrofolate + 5'-Phosphoribosyl-N-formylglycinamide (R04325, EC 2.1.2.2). Catalysed by phosphoribosylglycinamide formyltransferase 1: Shewana3_2546.
* 10-Formyltetrahydrofolate <=> Tetrahydrofolate. 10-Formyltetrahydrofolate + 1-(5'-Phosphoribosyl)-5-amino-4-imidazolecarboxamide <=> Tetrahydrofolate + 1-(5'-Phosphoribosyl)-5-formamido-4-imidazolecarboxamide (R04560, EC 2.1.2.3). Catalysed by phosphoribosylaminoimidazolecarboxamide formyltransferase / IMP cyclohydrolase: Shewana3_0441.
* Folate => Tetrahydrofolate. Tetrahydrofolate + 2 NAD+ <=> Folate + 2 NADH + 2 H+ (R00937, EC 1.5.1.3). Catalysed by dihydrofolate reductase: Shewana3_3214.
* Folate => Tetrahydrofolate. Tetrahydrofolate + 2 NADP+ <=> Folate + 2 NADPH + 2 H+ (R00940, EC 1.5.1.3). Catalysed by dihydrofolate reductase: Shewana3_3214.
* Folate <=> Dihydrofolate. Dihydrofolate + NAD+ <=> Folate + NADH + H+ (R02235, EC 1.5.1.3). Catalysed by dihydrofolate reductase: Shewana3_3214.
* Folate <=> Dihydrofolate. Dihydrofolate + NADP+ <=> Folate + NADPH + H+ (R02236, EC 1.5.1.3). Catalysed by dihydrofolate reductase: Shewana3_3214.

The pathway described above: One carbon pool by folate - Shewanella sp. ANA-3
KEGG pathway shn00670
Class: Metabolism > Metabolism of cofactors and vitamins

Modules complete in this genome:
* Tetrahydrofolate biosynthesis, GTP => THF (M00126)
* C1-unit interconversion, prokaryotes (M00140)
* Glycine cleavage system (M00621)
